YL31 (AGStecher/OMM12-Resource): NAD phosphorylation and dephosphorylation
Organism: Flavonifractor plautii
6 reactions and 1 gene.

1. ATP:NAD+ 2'-phosphotransferase (rxn00077_c0), EC 2.7.1.23
   ATP + NAD -> H+ + ADP + NADP  (cytosol)
   Genes: QQR05826_1

2. NAD kinase (GTP) (rxn10056_c0), EC 2.7.1.23
   NAD + GTP -> H+ + NADP + GDP  (cytosol)
   Genes: QQR05826_1

3. NAD kinase (dATP) (rxn10057_c0), EC 2.7.1.23
   NAD + dATP -> H+ + NADP + dADP  (cytosol)
   Genes: QQR05826_1

4. NAD kinase (dGTP) (rxn10058_c0), EC 2.7.1.23
   NAD + dGTP -> H+ + NADP + dGDP  (cytosol)
   Genes: QQR05826_1

5. NAD kinase (dCTP) (rxn10059_c0), EC 2.7.1.23
   NAD + dCTP -> H+ + NADP + dCDP  (cytosol)
   Genes: QQR05826_1

6. NAD kinase (dTTP) (rxn10060_c0), EC 2.7.1.23
   NAD + TTP -> H+ + NADP + dTDP  (cytosol)
   Genes: QQR05826_1